AGORA2 Escherichia coli PA7: Purine synthesis
Organism: Escherichia coli PA7
13 reactions and 11 genes.

1. adenylsuccinate lyase, EC 4.3.2.2
   N6-(1,2-Dicarboxyethyl)-AMP ⇌ AMP + Fumarate  (cytosol)
   Genes: ECPA7_RS15180

2. adenylosuccinate lyase, EC 4.3.2.2
   (S)-2-[5-Amino-1-(5-phospho-D-ribosyl)imidazole-4-carboxamido]succinate ⇌ 5-Amino-1-(5-Phospho-D-ribosyl)imidazole-4-carboxamide + Fumarate  (cytosol)
   Genes: ECPA7_RS15180

3. Phosphoribosylaminoimidazolecarboxamide Formyltransferase, EC 2.1.2.3
   10-Formyltetrahydrofolate + 5-Amino-1-(5-Phospho-D-ribosyl)imidazole-4-carboxamide ⇌ 5-Formamido-1-(5-phospho-D-ribosyl)imidazole-4-carboxamide + 5,6,7,8-Tetrahydrofolate  (cytosol)
   Genes: 1005491.3.5312_12.peg

4. IMP Cyclohydrolase, EC 2.1.2.3, 3.5.4.10
   H2O + IMP ⇌ 5-Formamido-1-(5-phospho-D-ribosyl)imidazole-4-carboxamide  (cytosol)
   Genes: 1005491.3.5312_12.peg

5. Glutamine Phosphoribosyldiphosphate Amidotransferase, EC 2.4.2.14
   L-glutamine + H2O + 5-Phospho-alpha-D-ribose 1-diphosphate → L-glutamate + Diphosphate + 5-Phospho-beta-D-ribosylamine  (cytosol)
   Genes: 1005491.3.4327.peg

6. phosphoribosylglycinamide synthetase, EC 6.3.4.13
   ATP + Glycine + 5-Phospho-beta-D-ribosylamine → ADP + N1-(5-Phospho-D-ribosyl)glycinamide + H+ + phosphate  (cytosol)
   Genes: 1005491.3.5313.peg

7. phosphoribosylglycinamide formyltransferase, irreversible, EC 2.1.2.2
   10-Formyltetrahydrofolate + N1-(5-Phospho-D-ribosyl)glycinamide → N2-Formyl-N1-(5-phospho-D-ribosyl)glycinamide + H+ + 5,6,7,8-Tetrahydrofolate  (cytosol)
   Genes: 1005491.3.4506_3.peg

8. Phosphoribosylformylglycinamidine Synthase, EC 6.3.5.3
   ATP + N2-Formyl-N1-(5-phospho-D-ribosyl)glycinamide + L-glutamine + H2O → ADP + 2-(Formamido)-N1-(5-phospho-D-ribosyl)acetamidine + L-glutamate + H+ + phosphate  (cytosol)
   Genes: 1005491.3.4573_5_6.peg or 1005491.3.4573_5_6.peg

9. phosphoribosylaminoimidazole synthase, EC 6.3.3.1
   ATP + 2-(Formamido)-N1-(5-phospho-D-ribosyl)acetamidine → ADP + 5-amino-1-(5-phospho-D-ribosyl)imidazole + 2 H+ + phosphate  (cytosol)
   Genes: 1005491.3.4505_8.peg

10. Phosphoribosylaminoimidazole carboxylase, EC 4.1.1.21
   5-amino-1-(5-phospho-D-ribosyl)imidazole + ATP + Bicarbonate → 5-amino-1-(5-phospho-D-ribosyl)imidazole-4-carboxylate + ADP + H+ + phosphate  (cytosol)
   Genes: 1005491.3.1476_15.peg

11. phosphoribosylaminoimidazolesuccinocarboxamide synthase, EC 6.3.2.6
   5-amino-1-(5-phospho-D-ribosyl)imidazole-4-carboxylate + L-aspartate + ATP → (S)-2-[5-Amino-1-(5-phospho-D-ribosyl)imidazole-4-carboxamido]succinate + ADP + H+ + phosphate  (cytosol)
   Genes: 1005491.3.4481_10.peg

12. GAR transformylase-T, EC 2.1.2.-
   ATP + Formate + N1-(5-Phospho-D-ribosyl)glycinamide → ADP + N2-Formyl-N1-(5-phospho-D-ribosyl)glycinamide + H+ + phosphate  (cytosol)
   Genes: ECPA7_RS11085

13. Insosine Kinase, EC 2.7.1.73
   ATP + Inosine → ADP + H+ + IMP  (cytosol)
   Genes: ECPA7_RS20230

Genes: ECPA7_RS15180, 1005491.3.5312_12.peg, 1005491.3.1476_15.peg, 1005491.3.4506_3.peg, ECPA7_RS11085, 1005491.3.4327.peg, ECPA7_RS20230, 1005491.3.5313.peg, 1005491.3.4505_8.peg, 1005491.3.4481_10.peg, 1005491.3.4573_5_6.peg